methylphosphonate degradation II in an organism or community that the file does not name
Subsystem of metacyc_16_0_correct_with_REVERSE (sthiele/pyasp), a genome-scale metabolic model of an organism or community that the file does not name. It holds 3 reactions.
The model file names no subsystems; reactions are grouped by the subsystem or pathway that their identifiers have in BiGG, VMH, KEGG or MetaCyc, so a group may be only a fragment of its pathway.

1. ATP:methylphosphonate 5-triphosphoribosyltransferase
   methylphosphonate: CH4O3P + ATP: C10H12N5O13P3 → alpha-D-ribose-1-methylphosphonate-5-triphosphate: C6H11O16P4 + adenine: C5H5N5  (CCO-CYTOSOL)

2. RXN0-6733
   alpha-D-ribose-1-methylphosphonate-5-triphosphate: C6H11O16P4 + H2O: H2O → H+: H + alpha-D-ribose-1-methylphosphonate-5-phosphate: C6H11O10P2 + diphosphate: HO7P2  (CCO-CYTOSOL)

3. RXN0-6734
   H+: H + alpha-D-ribose-1-methylphosphonate-5-phosphate: C6H11O10P2 + S-adenosyl-L-methionine: C15H23N6O5S → alpha-D-ribose-1,2-cyclic-phosphate-5-phosphate: C5H7O10P2 + methane: CH4 + 5+-deoxyadenosine: C10H13N5O3 + L-methionine: C5H11NO2S  (CCO-CYTOSOL)